One subsystem of Path2Models BMID000000140643, a genome-scale metabolic model of Terriglobus saanensis (strain ATCC BAA-1853 / DSM 23119 / SP1PR4): 27 reactions and 46 genes.
The model assigns no subsystems; reactions are grouped by the KEGG pathway of their KEGG reaction, so a group may be only a fragment of its pathway. Arrows are two-way because the pipeline did not curate directions.

reaction | equation | compartment | EC | gene rule | PMID
isocitrate hydro-lyase (cis-aconitate-forming) | H2O + cis-aconitate(3-) <=> isocitrate(3-) | intracellular | 4.2.1.3 | AciPR4_2800 or AciPR4_3821 | -
citrate hydro-lyase (cis-aconitate-forming) | H2O + cis-aconitate(3-) <=> citrate | intracellular | 4.2.1.3, 4.2.1.4 | AciPR4_2800 or AciPR4_3821 or MetaCyc_GHYY_2831_MONOMER or MetaCyc_GHYY_2835_MONOMER or MetaCyc_GHYY_3873_MONOMER | -
acetyl-CoA:oxaloacetate C-acetyltransferase (thioester-hydrolysing) | H2O + acetyl-CoA(4-) + oxaloacetate <=> H(+) + CoA + citrate | intracellular | 2.3.3.1, 2.3.3.3, 4.1.3.7 | AciPR4_2993 or MetaCyc_GHYY_3026_MONOMER | -
L-Glutamate:ammonia ligase (ADP-forming) | H(+) + L-glutamine zwitterion + ADP + phosphate <=> NH4(+) + ATP + L-glutamate | intracellular | 6.3.1.2 | AciPR4_1794 or MetaCyc_GHYY_1813_MONOMER | -
L-glutamate:ferredoxin oxidoreductase (transaminating) | 2 H(+) + 2 reduced ferredoxin + 2-oxoglutarate + L-glutamine zwitterion <=> 2 oxidized ferredoxin + 2 L-glutamate | intracellular | 1.4.7.1 | MetaCyc_GHYY_2073_MONOMER | -
glycine synthase | glycine + (6S)-5,6,7,8-tetrahydrofolate + NAD(+) <=> NADH(2-) + CO(2) + NH4(+) + (6R)-5,10-methylenetetrahydrofolate | intracellular | 1.4.4.2, 1.8.1.4, 2.1.2.10 | AciPR4_3081 or AciPR4_3080 or MetaCyc_GHYY_11_MONOMER | -
Oxalate carboxy-lyase | H(+) + oxalate(2-) <=> CO(2) + formate | intracellular | 4.1.1.2 | AciPR4_0039 or MetaCyc_GHYY_39_MONOMER | -
Formate:NAD+ oxidoreductase | formate + NAD(+) <=> NADH(2-) + CO(2) | intracellular | 1.2.1.2 | AciPR4_0370 or MetaCyc_GHYY_374_MONOMER | -
Formate:ferricytochrome-b1 oxidoreductase | H(+) + CO(2) + ferrocytochrome b1 <=> formate + ferricytochrome b1 | intracellular | 1.2.2.1 | MetaCyc_GHYY_374_MONOMER | -
10-Formyltetrahydrofolate amidohydrolase | H2O + 10-formyltetrahydrofolate(2-) <=> H(+) + formate + (6S)-5,6,7,8-tetrahydrofolate | intracellular | 3.5.1.10 | AciPR4_3572 or MetaCyc_GHYY_3621_MONOMER | -
Formamide amidohydrolase | formamide + H2O <=> NH4(+) + formate | intracellular | 3.5.1.49 | MetaCyc_GHYY_923_MONOMER or MetaCyc_GHYY_1596_MONOMER | -
5,10-Methylenetetrahydrofolate:glycine hydroxymethyltransferase | (6R)-5,10-methylenetetrahydrofolate + H2O + glycine <=> L-serine + (6S)-5,6,7,8-tetrahydrofolate | intracellular | 2.1.2.1 | AciPR4_4070 or AciPR4_3080 or MetaCyc_GHYY_3176_MONOMER or MetaCyc_GHYY_4126_MONOMER | -
L-Serine:glyoxylate aminotransferase | L-serine + glyoxylate <=> glycine + 3-hydroxypyruvate | intracellular | 2.6.1.45 | AciPR4_4070 or MetaCyc_GHYY_555_MONOMER | -
D-Glycerate:NAD+ 2-oxidoreductase | H(+) + NADH(2-) + 3-hydroxypyruvate <=> D-glycerate + NAD(+) | intracellular | 1.1.1.26, 1.1.1.29, 1.1.1.79, 1.1.1.81 | AciPR4_1527 | -
D-Glycerate:NADP+ 2-oxidoreductase | H(+) + 3-hydroxypyruvate + NADPH <=> D-glycerate + NADP(+) | intracellular | 1.1.1.79, 1.1.1.81, 1.1.1.92 | AciPR4_1527 or MetaCyc_GHYY_1544_MONOMER | -
(R)-Glycerate:NADP+ oxidoreductase | H(+) + 2-hydroxy-3-oxopropanoate + NADPH <=> D-glycerate + NADP(+) | intracellular | 1.1.1.60 | MetaCyc_GHYY_1549_MONOMER | -
(S)-malate:NAD+ oxidoreductase | H(+) + NADH(2-) + oxaloacetate <=> NAD(+) + (S)-malate | intracellular | 1.1.1.299, 1.1.1.37, 1.1.1.38 | MetaCyc_GHYY_1011_MONOMER | -
acetyl-CoA:glyoxylate C-acetyltransferase (thioester-hydrolysing, carboxymethyl-forming) | H2O + acetyl-CoA(4-) + glyoxylate <=> H(+) + CoA + (S)-malate | intracellular | 2.3.3.9, 4.1.3.2 | AciPR4_1663 or MetaCyc_GHYY_1681_MONOMER | -
(S)-Malate:CoA ligase (ADP-forming) | CoA + ATP + (S)-malate <=> (S)-malyl-CoA + ADP + phosphate | intracellular | 6.2.1.9 | MetaCyc_GHYY_3184_MONOMER | -
(3S)-3-carboxy-3-hydroxypropanoyl-CoA glyoxylate-lyase (acetyl-CoA-forming) | acetyl-CoA(4-) + glyoxylate <=> (S)-malyl-CoA | intracellular | 4.1.3.24 | - | -
hydroxypyruvate aldose-ketose-isomerase | 3-hydroxypyruvate <=> 2-hydroxy-3-oxopropanoate | intracellular | 5.3.1.22 | AciPR4_1588 or AciPR4_4247 or MetaCyc_GHYY_1605_MONOMER | -
Methylmalonyl-CoA epimerase | (R)-methylmalonyl-CoA(5-) <=> (S)-methylmalonyl-CoA(5-) | intracellular | 5.1.99.1 | AciPR4_3516 | -
4-hydroxy-2-oxoglutarate glyoxylate-lyase (pyruvate-forming) | pyruvate + glyoxylate <=> 4-hydroxy-2-oxoglutarate(2-) | intracellular | 4.1.1.3, 4.1.2.14, 4.1.3.16 | AciPR4_1696 | -
2-Phosphoglycolate phosphohydrolase | H2O + 2-phosphonatoglycolate(3-) <=> glycolate + phosphate | intracellular | 3.1.3.18 | AciPR4_0731 or AciPR4_1802 | -
(2S)-ethylmalonyl-CoA epimerase | (2S)-ethylmalonyl-CoA <=> (S)-ethylmalonyl-CoA | intracellular | 5.1.99.1 | AciPR4_3516 | -
D-Ribulose 1,5-bisphosphate oxygenase | 2 H(+) + 3-phospho-D-glycerate + 2-phosphonatoglycolate(3-) <=> D-ribulose 1,5-bisphosphate(4-) + dioxygen | intracellular | 4.1.1.-, 4.1.1.39 | AciPR4_0678 or AciPR4_1850 or AciPR4_3002 or AciPR4_3862 | -
hydrogen-peroxide:hydrogen-peroxide oxidoreductase | 2 H2O + dioxygen <=> 2 hydrogen peroxide | intracellular | 1.11.1.21, 1.11.1.6 | AciPR4_3937 or MetaCyc_GHYY_41_MONOMER or MetaCyc_GHYY_3991_MONOMER | -

Genes: AciPR4_2800, AciPR4_3821, MetaCyc_GHYY_2831_MONOMER, MetaCyc_GHYY_2835_MONOMER, MetaCyc_GHYY_3873_MONOMER, AciPR4_2993, MetaCyc_GHYY_3026_MONOMER, AciPR4_1794, MetaCyc_GHYY_1813_MONOMER, AciPR4_4070, AciPR4_3080, MetaCyc_GHYY_3176_MONOMER, MetaCyc_GHYY_4126_MONOMER, AciPR4_1527, MetaCyc_GHYY_1544_MONOMER, AciPR4_3516, AciPR4_1663, MetaCyc_GHYY_1681_MONOMER, AciPR4_1588, AciPR4_4247, MetaCyc_GHYY_1605_MONOMER, AciPR4_1696, AciPR4_3572, MetaCyc_GHYY_3621_MONOMER, AciPR4_0039, MetaCyc_GHYY_39_MONOMER, AciPR4_0370, MetaCyc_GHYY_374_MONOMER, AciPR4_0731, AciPR4_1802, AciPR4_3081, MetaCyc_GHYY_11_MONOMER, AciPR4_3937, MetaCyc_GHYY_41_MONOMER, MetaCyc_GHYY_3991_MONOMER, AciPR4_0678, AciPR4_1850, AciPR4_3002, AciPR4_3862, MetaCyc_GHYY_555_MONOMER, MetaCyc_GHYY_2073_MONOMER, MetaCyc_GHYY_1011_MONOMER, MetaCyc_GHYY_1549_MONOMER, MetaCyc_GHYY_923_MONOMER, MetaCyc_GHYY_1596_MONOMER, MetaCyc_GHYY_3184_MONOMER

Subsystem: Glyoxylate and dicarboxylate metabolism